Purine metabolism in an organism or community that the file does not name
Subsystem of NP_bin_35_pep (JianfengLiu1/Biohydrogen_GEMs_iMeta), a genome-scale metabolic model of an organism or community that the file does not name. It holds 7 reactions and 3 genes.
The model file names no subsystems; reactions are grouped by the subsystem or pathway that their identifiers have in BiGG, VMH, KEGG or MetaCyc, so a group may be only a fragment of its pathway.

reaction | equation | compartment | EC | gene rule | PMID
DGTP:pyruvate 2-O-phosphotransferase, cytosol | DGDP + H+ + Phosphoenolpyruvate -> DGTP + Pyruvate | cytosol | 2.7.1.40 | - | -
AP3S | ADP + ATP + 4 H+ -> P1,P3-Bis(5-adenosyl) triphosphate + Diphosphate | cytosol | - | NP_bin_35_GM002669 | -
TPHAP | H2O + P1,P3-Bis(5-adenosyl) triphosphate -> ADP + AMP + 5 H+ | cytosol | - | - | -
Deoxyguanosine kinase | ATP + Deoxyguanosine -> ADP + DGMP + H+ | cytosol | 2.7.1.113, 2.7.1.145, 2.7.1.74 | NP_bin_35_GM000735 | -
GDPDPKE | ATP + GTP + 6 H+ -> AMP + PppGpp | cytosol | - | NP_bin_35_GM000762 | -
PPGPPDPE | H2O + PppGpp -> GTP + 7 H+ + Diphosphate | cytosol | - | NP_bin_35_GM000762 | -
R1PI | 2-Deoxy-D-ribose 1-phosphate + 2 H+ <-> 2-deoxy-alpha-D-ribose 1-phosphate | cytosol | - | - | -